A KEGG organism pathway
Organism: Lactobacillus acidophilus NCFM (Prokaryotes > Bacteria > Bacilli > Lactobacillus)
The steps and any description are KEGG's general ones. This genome's genes are matched to them by orthology.

Interactions and regulation (reference wiring, genes placed by orthology)
Key: -> activation, -| inhibition, => induced expression, =| repressed expression, --- binding, -+- dissociation, ..> indirect effect, -/- lost interaction, ... state change.
dltD --- dltB
dltC --- D-Alanine

Genes
htrA (LBA0083): putative heat shock related serine protease [K04771; EC 3.4.21.107]
dltA (LBA1926): D-alanine-D-alanyl carrier protein ligase [K03367; EC 6.1.1.13]
dltB (LBA1925): membrane protein [K03739]
dltC (LBA1924): D-alanyl carrier protein [K14188; EC 6.1.1.13]
dltD (LBA1923): extramembranal transfer protein [K03740]

The pathway described above: Cationic antimicrobial peptide (CAMP) resistance - Lactobacillus acidophilus NCFM
KEGG pathway lac01503
Class: Human Diseases > Drug resistance: antimicrobial

Cationic antimicrobial peptides (CAMPs) play an important role in host defense against microbial infection and are key components of the innate immune response. These are found among all classes of life ranging from prokaryotes to humans. In addition to the natural peptides, thousands of synthetic variants have been produced. CAMPs weaken the integrity of the bacterial inner and outer membranes and subsequently kill bacterial cells. On the other hand, bacteria have developed a number of mechanisms against CAMPs. These resistance mechanisms include decreased affinity to CAMPs by substitution of anionic cell surface constituents with cationic molecules; biosynthesis and crosslinking of cell envelope components; external trapping mechanisms that bind or neutralize the CAMPs by direct secretion of proteins, or the release of CAMPs binding molecules from the host cell surface; membrane efflux pumps; and production of peptidases.
